2-oxoisovalerate decarboxylation to isobutanoyl-CoA in an organism or community that the file does not name
Subsystem of YL27 (AGStecher/OMM12-Resource), a genome-scale metabolic model of an organism or community that the file does not name. It holds 7 reactions and 4 genes.

- Pyruvate + NAD + CoA → CO2 + NADH + Acetyl-CoA in the cytosol. pyruvate:NAD+ 2-oxidoreductase (CoA-acetylating) (EC 1.8.1.4, 1.6.4.3), encoded by QQR09365_1.
- NAD + Glycine + Tetrahydrofolate → CO2 + NADH + NH3 + 5-10-Methylenetetrahydrofolate in the cytosol. glycine synthase (EC 1.4.4.2), encoded by (QQR09363_1 and QQR09364_1) or QQR09365_1 or QQR10298_1.
- NAD + Dihydrolipoamide ⇌ H+ + NADH + Lipoamide in the cytosol. Dihydrolipoamide:NAD+ oxidoreductase (EC 1.8.1.4, 1.6.4.3), encoded by QQR09365_1.
- H+ + NAD + CoA + 2-Oxoadipate → CO2 + NADH + Glutaryl-CoA in the cytosol. 2-oxoadipate dehydrogenase complex (EC 1.8.1.4, 1.6.4.3), encoded by QQR09365_1.
- NAD + Dihydrolipolprotein ⇌ H+ + NADH + Lipoylprotein in the cytosol. dihydrolipoylprotein:NAD+ oxidoreductase (EC 1.8.1.4, 1.6.4.3), encoded by QQR09365_1.
- NAD + 2-Oxoglutarate + CoA → CO2 + NADH + Succinyl-CoA in the cytosol. 2-Oxoglutarate dehydrogenase complex (EC 1.8.1.4, 1.6.4.3), encoded by QQR09365_1.
- NAD + Dihydrolipoamide-E ⇌ H+ + NADH + Enzyme N6-(lipoyl)lysine in the cytosol. enzyme N6-(dihydrolipoyl)lysine:NAD+ oxidoreductase (EC 1.8.1.4, 1.6.4.3), encoded by QQR09365_1.